A KEGG organism pathway
Organism: Methanothermobacter sp. THM-1 (Prokaryotes > Archaea > Methanobacteriota > Methanothermobacter)
The steps and any description are KEGG's general ones. This genome's genes are matched to them by orthology.

## Reaction sequence 1
1) D-Fructose 6-phosphate => D-Glucosamine 6-phosphate. L-Glutamine + D-Fructose 6-phosphate <=> L-Glutamate + D-Glucosamine 6-phosphate (R00768, EC 2.6.1.16). Catalysed by glutamine---fructose-6-phosphate transaminase (isomerizing): glmS (FZP57_02780).
2) D-Glucosamine 6-phosphate => alpha-D-Glucosamine 1-phosphate. alpha-D-Glucosamine 1-phosphate <=> D-Glucosamine 6-phosphate (R02060, EC 5.4.2.10). Catalysed by phosphoglucosamine mutase: glmM (FZP57_00575).
3) alpha-D-Glucosamine 1-phosphate => N-Acetyl-alpha-D-glucosamine 1-phosphate. Acetyl-CoA + alpha-D-Glucosamine 1-phosphate <=> CoA + N-Acetyl-alpha-D-glucosamine 1-phosphate (R05332, EC 2.3.1.157). Catalysed by UDP-N-acetylglucosamine diphosphorylase / glucose-1-phosphate thymidylyltransferase / UDP-N-acetylgalactosamine diphosphorylase / glucosamine-1-phosphate N-acetyltransferase / galactosamine-1-phosphate N-acetyltransferase: FZP57_00570.
4) N-Acetyl-alpha-D-glucosamine 1-phosphate => UDP-N-acetyl-alpha-D-glucosamine. UTP + N-Acetyl-alpha-D-glucosamine 1-phosphate <=> Diphosphate + UDP-N-acetyl-alpha-D-glucosamine (R00416, EC 2.7.7.23). Catalysed by UDP-N-acetylglucosamine diphosphorylase / glucose-1-phosphate thymidylyltransferase / UDP-N-acetylgalactosamine diphosphorylase / glucosamine-1-phosphate N-acetyltransferase / galactosamine-1-phosphate N-acetyltransferase: FZP57_00570.

## Reaction sequence 2
1) UDP-N-acetyl-alpha-D-glucosamine <=> UDP-N-acetyl-D-mannosamine (R00420, EC 5.1.3.14). Catalysed by UDP-N-acetylglucosamine 2-epimerase (non-hydrolysing): FZP57_05765.
2) UDP-N-acetyl-D-mannosamine => UDP-N-acetyl-D-mannosaminouronate. UDP-N-acetyl-D-mannosamine + 2 NAD+ + H2O <=> UDP-N-acetyl-D-mannosaminouronate + 2 NADH + 2 H+ (R03317, EC 1.1.1.336). Catalysed by UDP-N-acetyl-D-mannosaminuronic acid dehydrogenase: FZP57_05760.

## Reaction sequence 3
1) UDP-glucose <=> UDP-alpha-D-galactose (R00291, EC 5.1.3.2). Catalysed by UDP-glucose 4-epimerase: FZP57_03680, galE (FZP57_04785).
2) UDP-alpha-D-galactose <=> UDP-alpha-D-galactofuranose (R00505, EC 5.4.99.9). Catalysed by UDP-galactopyranose mutase: glf (FZP57_03520).

## Reaction sequence 4
1) D-Glucose 1-phosphate => dTDP-glucose. dTTP + D-Glucose 1-phosphate <=> Diphosphate + dTDP-glucose (R02328, EC 2.7.7.24). Catalysed by UDP-N-acetylglucosamine diphosphorylase / glucose-1-phosphate thymidylyltransferase / UDP-N-acetylgalactosamine diphosphorylase / glucosamine-1-phosphate N-acetyltransferase / galactosamine-1-phosphate N-acetyltransferase: FZP57_00570.
2) dTDP-glucose => dTDP-4-oxo-6-deoxy-D-glucose. dTDP-glucose <=> dTDP-4-oxo-6-deoxy-D-glucose + H2O (R06513, EC 4.2.1.46). Catalysed by dTDP-glucose 4,6-dehydratase: rfbB (FZP57_01505), FZP57_03645.
3) dTDP-4-oxo-6-deoxy-D-glucose <=> dTDP-4-dehydro-beta-L-rhamnose (R06514, EC 5.1.3.13). Catalysed by dTDP-4-dehydrorhamnose 3,5-epimerase: rfbC (FZP57_01510).
4) dTDP-4-dehydro-beta-L-rhamnose => dTDP-L-rhamnose. dTDP-L-rhamnose + NADP+ <=> dTDP-4-dehydro-beta-L-rhamnose + NADPH + H+ (R02777, EC 1.1.1.133). Catalysed by dTDP-4-dehydrorhamnose reductase: rfbD (FZP57_01520).

## Reaction sequence 5 (genes listed for only part of it)
1) D-Fructose 6-phosphate => D-Glucosamine 6-phosphate. Reaction R00768 (glmS), as in step 1 of reaction sequence 1.
2) D-Glucosamine 6-phosphate <=> D-Galactosamine 6-phosphate. Reaction R12220. No gene is listed for this step.
3) D-Galactosamine 6-phosphate => alpha-D-Galactosamine 1-phosphate. Reaction R12221. No gene is listed for this step.
4) alpha-D-Galactosamine 1-phosphate => N-Acetyl-alpha-D-galactosamine 1-phosphate. Acetyl-CoA + alpha-D-Galactosamine 1-phosphate <=> CoA + N-Acetyl-alpha-D-galactosamine 1-phosphate (R12242, EC 2.3.1.276). Catalysed by UDP-N-acetylglucosamine diphosphorylase / glucose-1-phosphate thymidylyltransferase / UDP-N-acetylgalactosamine diphosphorylase / glucosamine-1-phosphate N-acetyltransferase / galactosamine-1-phosphate N-acetyltransferase: FZP57_00570.
5) N-Acetyl-alpha-D-galactosamine 1-phosphate => UDP-N-acetyl-D-galactosamine. UTP + N-Acetyl-alpha-D-galactosamine 1-phosphate <=> Diphosphate + UDP-N-acetyl-D-galactosamine (R10183, EC 2.7.7.83). Catalysed by UDP-N-acetylglucosamine diphosphorylase / glucose-1-phosphate thymidylyltransferase / UDP-N-acetylgalactosamine diphosphorylase / glucosamine-1-phosphate N-acetyltransferase / galactosamine-1-phosphate N-acetyltransferase: FZP57_00570.

## Reaction sequence 6 (genes listed for only part of it)
1) alpha-D-Glucose => alpha-D-Glucose 6-phosphate. Reaction R01786 or R02189. No gene is listed for this step.
2) alpha-D-Glucose 6-phosphate => D-Glucose 1-phosphate. D-Glucose 1-phosphate <=> alpha-D-Glucose 6-phosphate (R00959, EC 5.4.2.2). Catalysed by phosphomannomutase / phosphoglucomutase: glmM (FZP57_00545), FZP57_01385.
3) D-Glucose 1-phosphate => UDP-glucose. UTP + D-Glucose 1-phosphate <=> Diphosphate + UDP-glucose (R00289, EC 2.7.7.9). Catalysed by UTP--glucose-1-phosphate uridylyltransferase: galU (FZP57_04800).

## Reaction sequence 7 (genes listed for only part of it)
1) UDP-N-acetyl-alpha-D-glucosamine => UDP-N-acetyl-2-amino-2-deoxy-D-glucuronate. Reaction R00421. No gene is listed for this step.
2) UDP-N-acetyl-2-amino-2-deoxy-D-glucuronate <=> UDP-N-acetyl-D-galactosaminuronic acid (R08706, EC 5.1.3.45). Catalysed by UDP-N-acetylglucosamine/UDP-N-acetyl-alpha-D-glucosaminouronate 4-epimerase: FZP57_03680.
3) From the substrate of step 1: UDP-N-acetyl-alpha-D-glucosamine <=> UDP-N-acetyl-D-galactosamine (R00418, EC 5.1.3.7). Catalysed by UDP-N-acetylglucosamine/UDP-N-acetyl-alpha-D-glucosaminouronate 4-epimerase: FZP57_03680.
4) UDP-N-acetyl-D-galactosamine => UDP-N-acetyl-D-galactosaminuronic acid. Reaction R06894. No gene is listed for this step.

## Reaction sequence 8 (genes listed for only part of it)
1) D-Mannose => D-Mannose 6-phosphate. Reaction R01326. No gene is listed for this step.
2) D-Mannose 6-phosphate <=> D-Mannose 1-phosphate (R01818, EC 5.4.2.8). Catalysed by phosphomannomutase / phosphoglucomutase: glmM, FZP57_01385.
3) D-Mannose 1-phosphate => GDP-mannose. GTP + D-Mannose 1-phosphate <=> Diphosphate + GDP-mannose (R00885, EC 2.7.7.13). Catalysed by mannose-1-phosphate guanylyltransferase: FZP57_01390.

## Further reactions
  UDP-L-arabinose <=> UDP-L-arabinofuranose (R09009, EC 5.4.99.9). Catalysed by UDP-galactopyranose mutase: glf.

This pathway is Biosynthesis of nucleotide sugars - Methanothermobacter sp. THM-1.
KEGG pathway mthm01250
Class: Pathway map

## Modules complete in this genome
  UDP-GlcNAc biosynthesis, prokaryotes, Fru-6P => UDP-GlcNAc (M00909)
  UDP-ManNAcA biosynthesis, UDP-GlcNAc => UDP-ManNAcA (M01014)
  UDP-Galf biosynthesis, UDP-Glc => UDP-Galf (M01004)
